halo_metacycmodel_80 (Halo-GEM): L-lysine fermentation to acetate and butanoate
Organism: an organism that the file does not name
5 reactions and 8 genes.

1. acetyl-CoA C-acetyltransferase;acetoacetyl-CoA thiolase;acetyl-CoA acetyltransferase;acetoacetyl-CoA beta-ketothiolase, EC 2.3.1.9
   2 acetyl-CoA <-> acetoacetyl-CoA + coenzyme A  (system)
   Genes: g2299 or g3280 or g3298

2. butyryl-CoA:acetoacetate CoA-transferase;butyrate-acetoacetate CoA-transferase, EC 2.8.3.9
   acetoacetate + butanoyl-CoA <-> acetoacetyl-CoA + butanoate  (system)
   Genes: g2208

3. acetate kinase, EC 2.7.2.1
   acetate + ATP <-> acetyl phosphate + ADP  (system)
   Genes: g0103 or g2905

4. phosphate acetyltransferase;phosphotransacetylase, EC 2.3.1.8
   acetyl-CoA + phosphate <-> acetyl phosphate + coenzyme A  (system)
   Genes: g2904

5. 3-keto-5-aminohexanoate cleavage enzyme;3-keto,5-aminohexanoate cleavage enzyme, EC 2.3.1.247
   acetyl-CoA + (S)-5-amino-3-oxohexanoate <-> acetoacetate + (S)-3-aminobutanoyl-CoA  (system)
   Genes: g0483